A KEGG organism pathway
Organism: Bacillus thuringiensis HD-771 (Prokaryotes > Bacteria > Bacilli > Bacillus)
Projected from a reference pathway through KEGG orthologs, so not all of it need apply to this organism.

[Reaction sequence 1]
1. Pyruvate => (S)-2-Acetolactate. (S)-2-Acetolactate + CO2 <=> 2 Pyruvate (R00226, EC 2.2.1.6). Catalysed by acetolactate synthase I/II/III large subunit: BTG_11540, BTG_13755, BTG_16890; acetolactate synthase I/III small subunit: BTG_11535, ilvH (BTG_13750).
2. (S)-2-Acetolactate <=> 3-Hydroxy-3-methyl-2-oxobutanoic acid (R05071, EC 1.1.1.86). Catalysed by ketol-acid reductoisomerase: BTG_11530, BTG_13745.
3. 3-Hydroxy-3-methyl-2-oxobutanoic acid => (R)-2,3-Dihydroxy-3-methylbutanoate. (R)-2,3-Dihydroxy-3-methylbutanoate + NADP+ <=> 3-Hydroxy-3-methyl-2-oxobutanoic acid + NADPH + H+ (R04440, EC 1.1.1.86). Catalysed by ketol-acid reductoisomerase: BTG_11530, BTG_13745.
* Alternative to steps 2-3: (S)-2-Acetolactate => (R)-2,3-Dihydroxy-3-methylbutanoate. (R)-2,3-Dihydroxy-3-methylbutanoate + NADP+ <=> (S)-2-Acetolactate + NADPH + H+ (R04439, EC 1.1.1.86). Catalysed by ketol-acid reductoisomerase: BTG_11530, BTG_13745.
4. (R)-2,3-Dihydroxy-3-methylbutanoate => 3-Methyl-2-oxobutanoic acid. (R)-2,3-Dihydroxy-3-methylbutanoate <=> 3-Methyl-2-oxobutanoic acid + H2O (R04441, EC 4.2.1.9). Catalysed by dihydroxy-acid dehydratase: BTG_11525.
5. 3-Methyl-2-oxobutanoic acid <=> L-Valine. L-Valine + 2-Oxoglutarate <=> 3-Methyl-2-oxobutanoic acid + L-Glutamate (R01214, EC 2.6.1.42). Catalysed by branched-chain amino acid aminotransferase: BTG_11545, BTG_13760.
6. New starting compound: 2-Oxobutanoate => (S)-2-Aceto-2-hydroxybutanoate. Pyruvate + 2-Oxobutanoate <=> (S)-2-Aceto-2-hydroxybutanoate + CO2 (R08648, EC 2.2.1.6). Catalysed by acetolactate synthase I/II/III large subunit: BTG_11540, BTG_13755, BTG_16890; acetolactate synthase I/III small subunit: BTG_11535, ilvH.
7. (S)-2-Aceto-2-hydroxybutanoate <=> (R)-3-Hydroxy-3-methyl-2-oxopentanoate (R05069, EC 1.1.1.86). Catalysed by ketol-acid reductoisomerase: BTG_11530, BTG_13745.
8. (R)-3-Hydroxy-3-methyl-2-oxopentanoate => (R)-2,3-Dihydroxy-3-methylpentanoate. (R)-2,3-Dihydroxy-3-methylpentanoate + NADP+ <=> (R)-3-Hydroxy-3-methyl-2-oxopentanoate + NADPH + H+ (R05068, EC 1.1.1.86). Catalysed by ketol-acid reductoisomerase: BTG_11530, BTG_13745.
9. (R)-2,3-Dihydroxy-3-methylpentanoate => (S)-3-Methyl-2-oxopentanoic acid. (R)-2,3-Dihydroxy-3-methylpentanoate <=> (S)-3-Methyl-2-oxopentanoic acid + H2O (R05070, EC 4.2.1.9). Catalysed by dihydroxy-acid dehydratase: BTG_11525.
10. (S)-3-Methyl-2-oxopentanoic acid <=> L-Isoleucine. L-Isoleucine + 2-Oxoglutarate <=> (S)-3-Methyl-2-oxopentanoic acid + L-Glutamate (R02199, EC 2.6.1.42). Catalysed by branched-chain amino acid aminotransferase: BTG_11545, BTG_13760.

[Reaction sequence 2]
1. Oxaloacetate + Acetyl-CoA => Citrate. Citrate + CoA <=> Acetyl-CoA + H2O + Oxaloacetate (R00351, EC 2.3.3.1, 2.3.3.5). Catalysed by citrate synthase: BTG_08405, BTG_25890.
2. Citrate => Isocitrate. Citrate <=> cis-Aconitate + H2O (R01325, EC 4.2.1.3). Catalysed by aconitate hydratase: BTG_01280. Then: Isocitrate <=> cis-Aconitate + H2O (R01900, EC 4.2.1.3). Catalysed by aconitate hydratase: BTG_01280. Alternatively: Citrate <=> Isocitrate (R01324, EC 4.2.1.3). Catalysed by aconitate hydratase: BTG_01280.
3. Isocitrate => 2-Oxoglutarate. Isocitrate + NADP+ <=> Oxalosuccinate + NADPH + H+ (R01899, EC 1.1.1.42). Catalysed by isocitrate dehydrogenase: BTG_25895. Then: Oxalosuccinate <=> 2-Oxoglutarate + CO2 (R00268, EC 1.1.1.42). Catalysed by isocitrate dehydrogenase: BTG_25895. Alternatively: Isocitrate + NADP+ <=> 2-Oxoglutarate + CO2 + NADPH + H+ (R00267, EC 1.1.1.42). Catalysed by isocitrate dehydrogenase: BTG_25895.

[Reaction sequence 3]
1. L-Glutamate => N-Acetyl-L-glutamate. Acetyl-CoA + L-Glutamate <=> CoA + N-Acetyl-L-glutamate (R00259, EC 2.3.1.1). Catalysed by amino-acid N-acetyltransferase: BTG_17040; glutamate N-acetyltransferase / amino-acid N-acetyltransferase: argJ (BTG_28750).
2. N-Acetyl-L-glutamate => N-Acetyl-L-glutamate 5-phosphate. ATP + N-Acetyl-L-glutamate <=> ADP + N-Acetyl-L-glutamate 5-phosphate (R02649, EC 2.7.2.8). Catalysed by acetylglutamate kinase: BTG_28755.
3. N-Acetyl-L-glutamate 5-phosphate => N-Acetyl-L-glutamate 5-semialdehyde. N-Acetyl-L-glutamate 5-semialdehyde + Orthophosphate + NADP+ <=> N-Acetyl-L-glutamate 5-phosphate + NADPH + H+ (R03443, EC 1.2.1.38). Catalysed by N-acetyl-gamma-glutamyl-phosphate reductase: argC (BTG_28745).
4. N-Acetyl-L-glutamate 5-semialdehyde => N-Acetylornithine. N-Acetylornithine + 2-Oxoglutarate <=> N-Acetyl-L-glutamate 5-semialdehyde + L-Glutamate (R02283, EC 2.6.1.11). Catalysed by acetylornithine/N-succinyldiaminopimelate aminotransferase: BTG_04305, argD (BTG_28760).
5. N-Acetylornithine => L-Ornithine. N-Acetylornithine + H2O <=> Acetate + L-Ornithine (R00669, EC 3.5.1.16). Catalysed by acetylornithine deacetylase: BTG_08635. Alternatively: N-Acetylornithine + L-Glutamate <=> L-Ornithine + N-Acetyl-L-glutamate (R02282, EC 2.3.1.35). Catalysed by glutamate N-acetyltransferase / amino-acid N-acetyltransferase: argJ.

[Reaction sequence 4]
1. 3-Methyl-2-oxobutanoic acid + Acetyl-CoA => alpha-Isopropylmalate. alpha-Isopropylmalate + CoA <=> Acetyl-CoA + 3-Methyl-2-oxobutanoic acid + H2O (R01213, EC 2.3.3.13). Catalysed by 2-isopropylmalate synthase: BTG_13740.
2. alpha-Isopropylmalate => (2R,3S)-3-Isopropylmalate. alpha-Isopropylmalate <=> 2-Isopropylmaleate + H2O (R03968, EC 4.2.1.33). Catalysed by 3-isopropylmalate/(R)-2-methylmalate dehydratase large subunit: BTG_13730; 3-isopropylmalate/(R)-2-methylmalate dehydratase small subunit: leuD (BTG_13725). Then: (2R,3S)-3-Isopropylmalate <=> 2-Isopropylmaleate + H2O (R04001, EC 4.2.1.33). Catalysed by 3-isopropylmalate/(R)-2-methylmalate dehydratase large subunit: BTG_13730; 3-isopropylmalate/(R)-2-methylmalate dehydratase small subunit: leuD.
3. (2R,3S)-3-Isopropylmalate => 4-Methyl-2-oxopentanoate. (2R,3S)-3-Isopropylmalate + NAD+ <=> (2S)-2-Isopropyl-3-oxosuccinate + NADH + H+ (R04426, EC 1.1.1.85). Catalysed by 3-isopropylmalate dehydrogenase: BTG_13735. Then: 4-Methyl-2-oxopentanoate + CO2 <=> (2S)-2-Isopropyl-3-oxosuccinate (R01652). Non-enzymatic.

[Reaction sequence 5 (genes listed for only part of it)]
1. Pyruvate => (R)-2-Methylmalate. Reaction R07399. No gene is listed for this step.
2. (R)-2-Methylmalate => 2-Methylmaleate. (R)-2-Methylmalate <=> 2-Methylmaleate + H2O (R03896, EC 4.2.1.35). Catalysed by 3-isopropylmalate/(R)-2-methylmalate dehydratase large subunit: BTG_13730; 3-isopropylmalate/(R)-2-methylmalate dehydratase small subunit: leuD.
3. 2-Methylmaleate => D-erythro-3-Methylmalate. 2-Methylmaleate + H2O <=> D-erythro-3-Methylmalate (R03898, EC 4.2.1.35). Catalysed by 3-isopropylmalate/(R)-2-methylmalate dehydratase large subunit: BTG_13730; 3-isopropylmalate/(R)-2-methylmalate dehydratase small subunit: leuD.
4. D-erythro-3-Methylmalate => 2-Oxobutanoate. 2-Oxobutanoate + CO2 + NADH + H+ <=> D-erythro-3-Methylmalate + NAD+ (R00994, EC 1.1.1.85). Catalysed by 3-isopropylmalate dehydrogenase: BTG_13735.

[Further reactions]
* L-Aspartate => 4-Phospho-L-aspartate. ATP + L-Aspartate <=> ADP + 4-Phospho-L-aspartate (R00480, EC 2.7.2.4). Catalysed by aspartate kinase: BTG_00250, BTG_11685.
* 4-Phospho-L-aspartate => L-Aspartate 4-semialdehyde. L-Aspartate 4-semialdehyde + Orthophosphate + NADP+ <=> 4-Phospho-L-aspartate + NADPH + H+ (R02291, EC 1.2.1.11). Catalysed by aspartate-semialdehyde dehydrogenase: BTG_00245, BTG_08050.
* Links 2-Oxoglutarate + L-Phenylalanine and L-Glutamate + Phenylpyruvate. L-Phenylalanine + 2-Oxoglutarate <=> Phenylpyruvate + L-Glutamate (R00694, EC 2.6.1.1). Catalysed by aspartate aminotransferase: BTG_13015.
* Links 2-Oxoglutarate + L-Tyrosine and L-Glutamate + 3-(4-Hydroxyphenyl)pyruvate. L-Tyrosine + 2-Oxoglutarate <=> 3-(4-Hydroxyphenyl)pyruvate + L-Glutamate (R00734, EC 2.6.1.1). Catalysed by aspartate aminotransferase: BTG_13015.
* 2-Oxoglutarate => Succinyl-CoA. 2 Reduced ferredoxin + Succinyl-CoA + CO2 + 2 H+ <=> 2 Oxidized ferredoxin + 2-Oxoglutarate + CoA (R01197, EC 1.2.7.11, 1.2.7.3). Catalysed by 2-oxoglutarate/2-oxoacid ferredoxin oxidoreductase subunit alpha: BTG_00370; 2-oxoglutarate/2-oxoacid ferredoxin oxidoreductase subunit beta: BTG_00375.
* 2-Oxoglutarate => Succinyl-CoA. 2-Oxoglutarate + CoA + NAD+ <=> Succinyl-CoA + CO2 + NADH + H+ (R08549, EC 1.2.1.105). Catalysed by 2-oxoglutarate dehydrogenase E1 component: sucA (BTG_14475); dihydrolipoyl dehydrogenase: acoL (BTG_05825), BTG_28585, BTG_29580; 2-oxoglutarate dehydrogenase E2 component (dihydrolipoamide succinyltransferase): BTG_14480.
* 2-Oxoadipate => Glutaryl-CoA. 2-Oxoadipate + CoA + NAD+ <=> Glutaryl-CoA + CO2 + NADH + H+ (R01933, EC 1.2.1.-). Catalysed by dihydrolipoyl dehydrogenase: acoL, BTG_28585, BTG_29580; 2-oxoglutarate dehydrogenase E2 component (dihydrolipoamide succinyltransferase): BTG_14480.
* Pyruvate => Acetyl-CoA. Pyruvate + CoA + NAD+ <=> Acetyl-CoA + CO2 + NADH + H+ (R00209, EC 1.2.1.104). Catalysed by pyruvate dehydrogenase E1 component subunit alpha: BTG_29565; pyruvate dehydrogenase E1 component subunit beta: BTG_29570; dihydrolipoyl dehydrogenase: acoL, BTG_28585, BTG_29580; pyruvate dehydrogenase E2 component (dihydrolipoyllysine-residue acetyltransferase): BTG_05505, BTG_29575.
* Pyruvate => Acetyl-CoA. 2 Reduced ferredoxin + Acetyl-CoA + CO2 + 2 H+ <=> 2 Oxidized ferredoxin + Pyruvate + CoA (R01196, EC 1.2.7.11). Catalysed by 2-oxoglutarate/2-oxoacid ferredoxin oxidoreductase subunit alpha: BTG_00370; 2-oxoglutarate/2-oxoacid ferredoxin oxidoreductase subunit beta: BTG_00375.
* (S)-2-Acetolactate => (R)-Acetoin. (S)-2-Acetolactate <=> (R)-Acetoin + CO2 (R02948, EC 4.1.1.5). Catalysed by acetolactate decarboxylase: BTG_16885.
* 3-Methyl-2-oxobutanoic acid => 2-Methylpropanoyl-CoA. 3-Methyl-2-oxobutanoic acid + CoA + NAD+ <=> 2-Methylpropanoyl-CoA + CO2 + NADH + H+ (R01210, EC 1.2.1.25). Catalysed by 2-oxoisovalerate dehydrogenase E1 component subunit alpha: BTG_28590; 2-oxoisovalerate dehydrogenase E1 component subunit beta: BTG_28595; dihydrolipoyl dehydrogenase: acoL, BTG_28585, BTG_29580; 2-oxoisovalerate dehydrogenase E2 component (dihydrolipoyl transacylase): BTG_28600.
* 2-Oxobutanoate <=> (S)-2-Aminobutanoate. (S)-2-Aminobutanoate + 2-Oxoglutarate <=> 2-Oxobutanoate + L-Glutamate (R10991, EC 2.6.1.42). Catalysed by branched-chain amino acid aminotransferase: BTG_11545, BTG_13760.
* (S)-3-Methyl-2-oxopentanoic acid => (S)-2-Methylbutanoyl-CoA. (S)-3-Methyl-2-oxopentanoic acid + CoA + NAD+ <=> (S)-2-Methylbutanoyl-CoA + CO2 + NADH + H+ (R03171, EC 1.2.1.25). Catalysed by 2-oxoisovalerate dehydrogenase E1 component subunit alpha: BTG_28590; 2-oxoisovalerate dehydrogenase E1 component subunit beta: BTG_28595; dihydrolipoyl dehydrogenase: acoL, BTG_28585, BTG_29580; 2-oxoisovalerate dehydrogenase E2 component (dihydrolipoyl transacylase): BTG_28600.
* Oxaloacetate <=> L-Aspartate. L-Aspartate + 2-Oxoglutarate <=> Oxaloacetate + L-Glutamate (R00355, EC 2.6.1.1). Catalysed by aspartate aminotransferase: BTG_13015.
* alpha-Isopropylmalate => (2R,3S)-3-Isopropylmalate. (2R,3S)-3-Isopropylmalate <=> alpha-Isopropylmalate (R10170, EC 4.2.1.33). Catalysed by 3-isopropylmalate/(R)-2-methylmalate dehydratase large subunit: BTG_13730; 3-isopropylmalate/(R)-2-methylmalate dehydratase small subunit: leuD.
* (2R,3S)-3-Isopropylmalate => 4-Methyl-2-oxopentanoate. (2R,3S)-3-Isopropylmalate + NAD+ <=> 4-Methyl-2-oxopentanoate + CO2 + NADH + H+ (R10052, EC 1.1.1.85). Catalysed by 3-isopropylmalate dehydrogenase: BTG_13735.
* 4-Methyl-2-oxopentanoate <=> L-Leucine. L-Leucine + 2-Oxoglutarate <=> 4-Methyl-2-oxopentanoate + L-Glutamate (R01090, EC 2.6.1.42). Catalysed by branched-chain amino acid aminotransferase: BTG_11545, BTG_13760.
* 4-Methyl-2-oxopentanoate => 3-Methylbutanoyl-CoA. 4-Methyl-2-oxopentanoate + CoA + NAD+ <=> 3-Methylbutanoyl-CoA + CO2 + NADH + H+ (R01651, EC 1.2.1.25). Catalysed by 2-oxoisovalerate dehydrogenase E1 component subunit alpha: BTG_28590; 2-oxoisovalerate dehydrogenase E1 component subunit beta: BTG_28595; dihydrolipoyl dehydrogenase: acoL, BTG_28585, BTG_29580; 2-oxoisovalerate dehydrogenase E2 component (dihydrolipoyl transacylase): BTG_28600.
* 2-(2'-Methylthio)ethylmalic acid <=> 3-(2'-Methylthio)ethylmalic acid (R08620, EC 4.2.1.170). Catalysed by 3-isopropylmalate/(R)-2-methylmalate dehydratase large subunit: BTG_13730.
* Links 2-Oxo-5-methylthiopentanoic acid and Homomethionine. 2-Oxo-5-methylthiopentanoic acid + L-Amino acid <=> Homomethionine + 2-Oxo acid (R08622, EC 2.6.1.-). Catalysed by branched-chain amino acid aminotransferase: BTG_11545, BTG_13760.
* 2-(3'-Methylthio)propylmalic acid <=> 3-(3'-Methylthio)propylmalic acid (R08624, EC 4.2.1.170). Catalysed by 3-isopropylmalate/(R)-2-methylmalate dehydratase large subunit: BTG_13730.
* Links 2-Oxo-6-methylthiohexanoic acid and Dihomomethionine. 2-Oxo-6-methylthiohexanoic acid + L-Amino acid <=> Dihomomethionine + 2-Oxo acid (R08626, EC 2.6.1.-). Catalysed by branched-chain amino acid aminotransferase: BTG_11545, BTG_13760.
* 2-(4'-Methylthio)butylmalic acid <=> 3-(4'-Methylthio)butylmalic acid (R08628, EC 4.2.1.170). Catalysed by 3-isopropylmalate/(R)-2-methylmalate dehydratase large subunit: BTG_13730.
* 2-(5'-Methylthio)pentylmalic acid <=> 3-(5'-Methylthio)pentylmalic acid (R08634, EC 4.2.1.170). Catalysed by 3-isopropylmalate/(R)-2-methylmalate dehydratase large subunit: BTG_13730.
* 2-(6'-Methylthio)hexylmalic acid <=> 3-(6'-Methylthio)hexylmalic acid (R08641, EC 4.2.1.170). Catalysed by 3-isopropylmalate/(R)-2-methylmalate dehydratase large subunit: BTG_13730.
* 2-(7'-Methylthio)heptylmalic acid <=> 3-(7'-Methylthio)heptylmalic acid (R08645, EC 4.2.1.170). Catalysed by 3-isopropylmalate/(R)-2-methylmalate dehydratase large subunit: BTG_13730.

Name of this pathway: 2-Oxocarboxylic acid metabolism - Bacillus thuringiensis HD-771
KEGG pathway bti01210
Class: Pathway map

2-Oxocarboxylic acids, also called 2-oxo acids and alpha-keto acids, are the most elementary set of metabolites that includes pyruvate (2-oxopropanoate), 2-oxobutanoate, oxaloacetate (2-oxosuccinate) and 2-oxoglutarate. This diagram illustrates the architecture of chain extension and modification reaction modules for 2-oxocarboxylic acids. The chain extension module RM001 is a tricarboxylic pathway where acetyl-CoA derived carbon is used to extend the chain length by one. The chain modification modules RM002 (including RM032) and RM033, together with a reductive amination step (RC00006 or RC00036), generate basic and branched-chain amino acids, respectively. The modification module RM030 is used in the biosynthesis of glucosinolates, a class of plant secondary metabolites, for conversion to oxime followed by addition of thio-glucose moiety. Furthermore, the chain extension from 2-oxoadipate to 2-oxosuberate is followed by coenzyme B biosynthesis in methonogenic archaea.

[Modules complete in this genome]
* Valine/isoleucine biosynthesis, pyruvate => valine / 2-oxobutanoate => isoleucine (M00019)
* Ornithine biosynthesis, glutamate => ornithine (M00028)
* Citrate cycle, first carbon oxidation, oxaloacetate => 2-oxoglutarate (M00010)
* Citrate cycle, second carbon oxidation, 2-oxoglutarate => oxaloacetate (M00011)
* Leucine biosynthesis, 2-oxoisovalerate => 2-oxoisocaproate (M00432)
* Pyruvate oxidation, pyruvate => acetyl-CoA (M00307)

[Related pathways]
* Citrate cycle (TCA cycle); Arginine biosynthesis; Alanine, aspartate and glutamate metabolism; Glycine, serine and threonine metabolism; Cysteine and methionine metabolism; Valine, leucine and isoleucine biosynthesis; Lysine biosynthesis; Lysine degradation; Pyruvate metabolism; Propanoate metabolism; Methane metabolism
